One subsystem of blankName (QuantitativeBiology/ai-hackathon-humangem), a genome-scale metabolic model of Homo sapiens: 572 reactions and 55 genes (part 4 of 4).

427. release of 3-hydroxy-lovastatin acid form into bile
   ATP [cytosol] + H2O [cytosol] + 3''-hydroxy-lovastatin acid form [cytosol] => ADP [cytosol] + H+ [cytosol] + Pi [cytosol] + 3''-hydroxy-lovastatin acid form [extracellular]
   Evidence: PMID 1929403

428. oxidation of acetaminophen to 3-OH-acetaminophen in hepatocytes, EC 1.14.13.-
   H+ + NADPH + O2 + acetaminophen/paracetamol => H2O + NADP+ + 3-hydroxy-acetaminophen  (endoplasmic reticulum)
   Genes: CYP2E1 or CYP2A6
   Evidence: PMID 27147854, 11095574

429. excretion of 4-beta-OH-gliclazide into bile
   ATP [cytosol] + H2O [cytosol] + 4-beta-OH-gliclazide [cytosol] => ADP [cytosol] + H+ [cytosol] + Pi [cytosol] + 4-beta-OH-gliclazide [extracellular]
   Evidence: PMID 1794262

430. excretion of 4-beta-OH-gliclazide into hepatic vein
   4-beta-OH-gliclazide [cytosol] <=> 4-beta-OH-gliclazide [extracellular]
   Evidence: PMID 8825191

431. oxidation of gliclazide to 4-beta-OH-gliclazide in hepatocytes
   H+ + NADPH + O2 + Gliclazide => H2O + NADP+ + 4-beta-OH-gliclazide  (endoplasmic reticulum)
   Evidence: PMID 18204476, 1794262, 17517049, 8825191, 3984386

432. 4BHGLZitr
   4-beta-OH-gliclazide [endoplasmic reticulum] <=> 4-beta-OH-gliclazide [cytosol]

433. efflux of 4-OH-midazolam-glucuronide into hepatic vein
   4-OH-midazolam-glucuronide [cytosol] <=> 4-OH-midazolam-glucuronide [extracellular]
   Evidence: PMID 18256203, 7199324

434. glucuronidation of 4-OH-midazolam in enterocytes
   UDP-glucuronate + 4-OH-midazolam => H+ + UDP + 4-OH-midazolam-glucuronide  (endoplasmic reticulum)
   Genes: UGT2B4 or UGT2B7 or UGT1A4
   Evidence: PMID 8689807, 3196361, 8185679, 18256203, 17998299

435. 4HMDGLUCitr
   4-OH-midazolam-glucuronide [endoplasmic reticulum] <=> 4-OH-midazolam-glucuronide [cytosol]

436. oxidation of midazolam to 4-OH-midazolam in hepatocytes, EC 1.14.13.-, 1.14.14.1
   H+ + NADPH + O2 + Midazolam => H2O + NADP+ + 4-OH-midazolam  (endoplasmic reticulum)
   Genes: CYP3A5 or CYP3A4
   Evidence: PMID 8689807, 3196361, 8185679, 18256203, 17635335

437. 4OHMDZitr
   4-OH-midazolam [endoplasmic reticulum] <=> 4-OH-midazolam [cytosol]

438. efflux of 4-OH-midazolam into hepatic vein
   4-OH-midazolam [cytosol] <=> 4-OH-midazolam [extracellular]
   Evidence: PMID 18256203, 7199324

439. excretion of 6-alpha-OH-gliclazide into bile
   ATP [cytosol] + H2O [cytosol] + 6-alpha-OH-gliclazide [cytosol] => ADP [cytosol] + H+ [cytosol] + Pi [cytosol] + 6-alpha-OH-gliclazide [extracellular]
   Evidence: PMID 1794262

440. excretion of 6-alpha-OH-gliclazide into hepatic vein
   6-alpha-OH-gliclazide [cytosol] <=> 6-alpha-OH-gliclazide [extracellular]
   Evidence: PMID 8825191

441. oxidation of gliclazide to 6-alpha-OH-gliclazide in hepatocytes
   H+ + NADPH + O2 + Gliclazide => H2O + NADP+ + 6-alpha-OH-gliclazide  (endoplasmic reticulum)
   Evidence: PMID 18204476, 1794262, 17517049, 8825191, 3984386

442. 6AHGLZitr
   6-alpha-OH-gliclazide [endoplasmic reticulum] <=> 6-alpha-OH-gliclazide [cytosol]

443. excretion of 6-beta-OH-gliclazide into bile
   ATP [cytosol] + H2O [cytosol] + 6-beta-OH-gliclazide [cytosol] => ADP [cytosol] + H+ [cytosol] + Pi [cytosol] + 6-beta-OH-gliclazide [extracellular]
   Evidence: PMID 1794262

444. excretion of 6-beta-OH-gliclazide into hepatic vein
   6-beta-OH-gliclazide [cytosol] <=> 6-beta-OH-gliclazide [extracellular]
   Evidence: PMID 8825191

445. excretion of 6-beta-OH-gliclazide-glucuronide into bile
   ATP [cytosol] + H2O [cytosol] + 6-beta-OH-gliclazide-glucuronide [cytosol] => ADP [cytosol] + H+ [cytosol] + Pi [cytosol] + 6-beta-OH-gliclazide-glucuronide [extracellular]
   Evidence: PMID 1794262

446. excretion of 6-beta-OH-gliclazide-glucuronide into hepatic vein
   6-beta-OH-gliclazide-glucuronide [cytosol] <=> 6-beta-OH-gliclazide-glucuronide [extracellular]
   Evidence: PMID 8825191

447. glucuronidation of 6-beta-OH-gliclazide-glucuronide in hepatocytes
   UDP-glucuronate + 6-beta-OH-gliclazide => H+ + UDP + 6-beta-OH-gliclazide-glucuronide  (endoplasmic reticulum)
   Evidence: PMID 3984386

448. 6BHGLZGLCitr
   6-beta-OH-gliclazide-glucuronide [endoplasmic reticulum] <=> 6-beta-OH-gliclazide-glucuronide [cytosol]

449. oxidation of gliclazide to 6-beta-OH-gliclazide in hepatocytes, EC 1.14.13.-, 1.14.14.1
   H+ + NADPH + O2 + Gliclazide => H2O + NADP+ + 6-beta-OH-gliclazide  (endoplasmic reticulum)
   Genes: CYP2D6 or CYP2C9 or CYP2C8 or CYP2C19
   Evidence: PMID 18204476, 1794262, 17517049, 8825191, 3984386

450. 6BHGLZitr
   6-beta-OH-gliclazide [endoplasmic reticulum] <=> 6-beta-OH-gliclazide [cytosol]

451. excretion of 7-alpha-OH-gliclazide into bile
   ATP [cytosol] + H2O [cytosol] + 7-alpha-OH-gliclazide [cytosol] => ADP [cytosol] + H+ [cytosol] + Pi [cytosol] + 7-alpha-OH-gliclazide [extracellular]
   Evidence: PMID 1794262

452. excretion of 7-alpha-OH-gliclazide into hepatic vein
   7-alpha-OH-gliclazide [cytosol] <=> 7-alpha-OH-gliclazide [extracellular]
   Evidence: PMID 8825191

453. oxidation of gliclazide to 7-alpha-OH-gliclazide in hepatocytes
   H+ + NADPH + O2 + Gliclazide => H2O + NADP+ + 7-alpha-OH-gliclazide  (endoplasmic reticulum)
   Evidence: PMID 18204476, 1794262, 17517049, 8825191, 3984386

454. 7AHGLZitr
   7-alpha-OH-gliclazide [endoplasmic reticulum] <=> 7-alpha-OH-gliclazide [cytosol]

455. excretion of 7-beta-OH-gliclazide into bile
   ATP [cytosol] + H2O [cytosol] + 7-beta-OH-gliclazide [cytosol] => ADP [cytosol] + H+ [cytosol] + Pi [cytosol] + 7-beta-OH-gliclazide [extracellular]
   Evidence: PMID 1794262

456. excretion of 7-beta-OH-gliclazide into hepatic vein
   7-beta-OH-gliclazide [cytosol] <=> 7-beta-OH-gliclazide [extracellular]
   Evidence: PMID 8825191

457. excretion of 7-beta-OH-gliclazide-glucuronide into bile
   ATP [cytosol] + H2O [cytosol] + 7-beta-OH-gliclazide-glucuronide [cytosol] => ADP [cytosol] + H+ [cytosol] + Pi [cytosol] + 7-beta-OH-gliclazide-glucuronide [extracellular]
   Evidence: PMID 1794262

458. excretion of 7-beta-OH-gliclazide-glucuronide into hepatic vein
   7-beta-OH-gliclazide-glucuronide [cytosol] <=> 7-beta-OH-gliclazide-glucuronide [extracellular]
   Evidence: PMID 8825191

459. glucuronidation of 7-beta-OH-gliclazide-glucuronide in hepatocytes
   UDP-glucuronate + 7-beta-OH-gliclazide => H+ + UDP + 7-beta-OH-gliclazide-glucuronide  (endoplasmic reticulum)
   Evidence: PMID 3984386

460. 7BHGLZGLCitr
   7-beta-OH-gliclazide-glucuronide [endoplasmic reticulum] <=> 7-beta-OH-gliclazide-glucuronide [cytosol]

461. oxidation of gliclazide to 7-beta-OH-gliclazide in hepatocytes, EC 1.14.13.-, 1.14.14.1
   H+ + NADPH + O2 + Gliclazide => H2O + NADP+ + 7-beta-OH-gliclazide  (endoplasmic reticulum)
   Genes: CYP2C9 or CYP2C8 or CYP2C19
   Evidence: PMID 18204476, 1794262, 17517049, 8825191, 3984386

462. 7BHGLZitr
   7-beta-OH-gliclazide [endoplasmic reticulum] <=> 7-beta-OH-gliclazide [cytosol]

463. efflux of acetaminophen by P-gp from the enterocytes into lumen, EC 3.6.3.44
   ATP [cytosol] + H2O [cytosol] + acetaminophen/paracetamol [cytosol] => ADP [cytosol] + H+ [cytosol] + Pi [cytosol] + acetaminophen/paracetamol [extracellular]
   Genes: ABCB1
   Evidence: PMID 16930294, 20955690

464. uptake of acetaminophen by enterocytes
   acetaminophen/paracetamol [extracellular] <=> acetaminophen/paracetamol [cytosol]
   Evidence: PMID 8165189, 34689

465. ACMPitr
   acetaminophen/paracetamol [cytosol] <=> acetaminophen/paracetamol [endoplasmic reticulum]

466. glucuronidation of acetaminophen in hepatocytes, EC 2.4.1.17
   UDP-glucuronate + acetaminophen/paracetamol => H+ + UDP + Acetaminophen glucuronide  (endoplasmic reticulum)
   Genes: UGT1A6 or UGT1A9 or UGT1A1
   Evidence: PMID 11714888, 11215692

467. ACMPGLUitr
   Acetaminophen glucuronide [endoplasmic reticulum] <=> Acetaminophen glucuronide [cytosol]

468. efflux of acetaminophen-glucuronide-conjugate from enterocytes into portal blood
   ATP [cytosol] + H2O [cytosol] + Acetaminophen glucuronide [cytosol] => ADP [cytosol] + H+ [cytosol] + Pi [cytosol] + Acetaminophen glucuronide [extracellular]
   Genes: ABCC3
   Note: https://link.springer.com/chapter/10.1007/978-1-4419-0840-7_2

469. uptake of acetaminophen-glucuronide-conjugate by the hepatocytes
   ATP [cytosol] + H2O [cytosol] + Acetaminophen glucuronide [extracellular] => ADP [cytosol] + H+ [cytosol] + Pi [cytosol] + Acetaminophen glucuronide [cytosol]
   Genes: ABCC3
   Note: https://link.springer.com/chapter/10.1007/978-1-4419-0840-7_2

470. NAPQIhr
   H+ + NADPH + O2 + acetaminophen/paracetamol => 2 H2O + NADP+ + NAPQI  (endoplasmic reticulum)

471. TMACMPhr
   5 H+ + 6 NADPH + O2 + SAM + NAPQI + PAPS => 5 H2O + 6 NADP+ + SAH + thiomethyl-conjugate-acetaminophen + PAP  (endoplasmic reticulum)

472. glucuronidation of thiomethyl-acetaminophen conjugate in hepatocytes
   UDP-glucuronate + thiomethyl-conjugate-acetaminophen => H+ + UDP + glucuronide-thiomethyl-acetaminophen conjugate  (endoplasmic reticulum)
   Evidence: PMID 1026559

473. formation of thiomethyl-sulphoxide-conjugate of acetaminophen in hepatocytes
   H+ + NADPH + O2 + thiomethyl-conjugate-acetaminophen => H2O + NADP+ + thiomethyl-sulphoxide-conjugate-acetaminophen  (endoplasmic reticulum)
   Evidence: PMID 11215692

474. glucuronidation of thiomethyl-sulphoxide-conjugate of acetaminophen in hepatocytes
   UDP-glucuronate + thiomethyl-sulphoxide-conjugate-acetaminophen => H+ + UDP + thiomethyl-sulphoxide-acetaminophen-glucuronide  (endoplasmic reticulum)
   Evidence: PMID 1026559

475. THSACMPitr
   thiomethyl-sulphoxide-conjugate-acetaminophen [endoplasmic reticulum] <=> thiomethyl-sulphoxide-conjugate-acetaminophen [cytosol]

476. TMACMPitr
   thiomethyl-conjugate-acetaminophen [endoplasmic reticulum] <=> thiomethyl-conjugate-acetaminophen [cytosol]

477. uptake of acetaminophen by the hepatocytes
   ATP [cytosol] + H2O [cytosol] + acetaminophen/paracetamol [extracellular] => ADP [cytosol] + H+ [cytosol] + Pi [cytosol] + acetaminophen/paracetamol [cytosol]
   Genes: ABCC3
   Note: https://link.springer.com/chapter/10.1007/978-1-4419-0840-7_2

478. uptake of acetaminophen-glutathione-conjugate into the enterocytes
   acetaminophen-glutathione-conjugate [extracellular] <=> acetaminophen-glutathione-conjugate [cytosol]
   Evidence: PMID 533560

479. efflux of acetaminophen-glutathione-conjugate from enterocytes into portal blood
   ATP [cytosol] + H2O [cytosol] + acetaminophen-glutathione-conjugate [cytosol] => ADP [cytosol] + H+ [cytosol] + Pi [cytosol] + acetaminophen-glutathione-conjugate [extracellular]
   Genes: ABCC3
   Note: https://link.springer.com/chapter/10.1007/978-1-4419-0840-7_2

480. uptake of acetaminophen-glutathione-conjugate by the hepatocytes
   ATP [cytosol] + H2O [cytosol] + acetaminophen-glutathione-conjugate [extracellular] => ADP [cytosol] + H+ [cytosol] + Pi [cytosol] + acetaminophen-glutathione-conjugate [cytosol]
   Genes: ABCC3
   Note: https://link.springer.com/chapter/10.1007/978-1-4419-0840-7_2

481. ACMPGLUTitr
   acetaminophen-glutathione-conjugate [cytosol] <=> acetaminophen-glutathione-conjugate [endoplasmic reticulum]

482. ACMPGLUTTRsc
   acetaminophen-glutathione-conjugate => glutamate + cysteine-conjugate-acetaminophen + glycine  (endoplasmic reticulum)

483. GLYitr
   glycine [endoplasmic reticulum] <=> glycine [cytosol]

484. CYSACMPitr
   cysteine-conjugate-acetaminophen [endoplasmic reticulum] <=> cysteine-conjugate-acetaminophen [cytosol]

485. acetylation of cysteine-conjugate-acetaminophen in hepatocytes
   acetyl-CoA + cysteine-conjugate-acetaminophen => CoA + H+ + acetaminophen-mercapturate-conjugate/N-acetyl-cysteine-acetaminophen  (cytosol)
   Evidence: PMID 11215692

486. efflux of acetaminophen-mercapturate-conjugate from enterocytes into portal blood
   ATP [cytosol] + H2O [cytosol] + acetaminophen-mercapturate-conjugate/N-acetyl-cysteine-acetaminophen [cytosol] => ADP [cytosol] + H+ [cytosol] + Pi [cytosol] + acetaminophen-mercapturate-conjugate/N-acetyl-cysteine-acetaminophen [extracellular]
   Genes: ABCC3
   Note: https://link.springer.com/chapter/10.1007/978-1-4419-0840-7_2

487. uptake of acetaminophen-mercapturate-conjugate by the hepatocytes
   ATP [cytosol] + H2O [cytosol] + acetaminophen-mercapturate-conjugate/N-acetyl-cysteine-acetaminophen [extracellular] => ADP [cytosol] + H+ [cytosol] + Pi [cytosol] + acetaminophen-mercapturate-conjugate/N-acetyl-cysteine-acetaminophen [cytosol]
   Genes: ABCC3
   Note: https://link.springer.com/chapter/10.1007/978-1-4419-0840-7_2

488. efflux of cysteine-conjugate-acetaminophen into hepatic vein
   ATP [cytosol] + H2O [cytosol] + cysteine-conjugate-acetaminophen [cytosol] => ADP [cytosol] + H+ [cytosol] + Pi [cytosol] + cysteine-conjugate-acetaminophen [extracellular]
   Evidence: PMID 1026559, 11215692

489. alternative pathway for formation of AM19 from AM1 in hepatocytes, EC 1.14.13.-, 1.14.14.1
   H+ + NADPH + O2 + AM1 (cyclosporine) => H2O + NADP+ + AM19 (cyclosporine)  (endoplasmic reticulum)
   Genes: CYP3A5 or CYP3A4
   Evidence: PMID 8595701

490. AM19CSitr
   AM19 (cyclosporine) [endoplasmic reticulum] <=> AM19 (cyclosporine) [cytosol]

491. efflux of AM19-cyclosporine into bile
   ATP [cytosol] + H2O [cytosol] + AM19 (cyclosporine) [cytosol] => ADP [cytosol] + H+ [cytosol] + Pi [cytosol] + AM19 (cyclosporine) [extracellular]
   Evidence: PMID 8361996, 8595701, 3276417, 1788988
   Note: https://link.springer.com/chapter/10.1007/978-1-4419-0840-7_2

492. efflux of AM19-cyclosporine into hepatic vein
   AM19 (cyclosporine) [cytosol] <=> AM19 (cyclosporine) [extracellular]
   Evidence: PMID 8361996, 8595701, 3276417, 1788988
   Note: https://link.springer.com/chapter/10.1007/978-1-4419-0840-7_2

493. oxidation of AM9 to AM19 (cyclosporine) in hepatocytes
   H+ + NADPH + O2 + AM9 (cyclosporine) => H2O + NADP+ + AM19 (cyclosporine)  (endoplasmic reticulum)
   Evidence: PMID 8361996, 2568911, 10503812

494. demethylation of AM1A to AM1A4N in hepatocytes
   H+ + SAH + AM1A (cyclosporine) => SAM + AM1A4N (cyclosporine)  (cytosol)
   Evidence: PMID 8361996, 2568911, 10503812

495. efflux of AM1A4N-cyclosporine into bile
   ATP [cytosol] + H2O [cytosol] + AM1A4N (cyclosporine) [cytosol] => ADP [cytosol] + H+ [cytosol] + Pi [cytosol] + AM1A4N (cyclosporine) [extracellular]
   Evidence: PMID 1788988, 8361996, 8595701, 3276417
   Note: https://link.springer.com/chapter/10.1007/978-1-4419-0840-7_2

496. oxidation of AM1c to AM1Ac in hepatocytes (alternative mechanism)
   O2 + AM1c (cyclosporine) => H+ + H2O + AM1Ac (cyclosporine)  (endoplasmic reticulum)
   Evidence: PMID 8595701, 8361996

497. formation of AM1A-cyclosporine in hepatocytes
   NADPH + O2 + AM1AL (cyclosporine) => H2O + NADP+ + AM1A (cyclosporine)  (endoplasmic reticulum)
   Evidence: PMID 8361996, 2568911, 10503812

498. AM1ACSitr
   AM1A (cyclosporine) [endoplasmic reticulum] <=> AM1A (cyclosporine) [cytosol]

499. efflux of AM1A-cyclosporine into bile
   ATP [cytosol] + H2O [cytosol] + AM1A (cyclosporine) [cytosol] => ADP [cytosol] + H+ [cytosol] + Pi [cytosol] + AM1A (cyclosporine) [extracellular]
   Evidence: PMID 8361996, 8595701, 3276417, 1788988
   Note: https://link.springer.com/chapter/10.1007/978-1-4419-0840-7_2

500. efflux of AM1A (cyclosporine) into portal blood
   AM1A (cyclosporine) [cytosol] <=> AM1A (cyclosporine) [extracellular]
   Evidence: PMID 8849485, 1389941, 8361996, 8595701

501. formation of AM1AL-cyclosporine in hepatocytes
   NADP+ + AM1 (cyclosporine) => H+ + NADPH + AM1AL (cyclosporine)  (cytosol)
   Evidence: PMID 8361996, 2568911, 10503812

502. efflux of AM1AL-cyclosporine into bile
   ATP [cytosol] + H2O [cytosol] + AM1AL (cyclosporine) [cytosol] => ADP [cytosol] + H+ [cytosol] + Pi [cytosol] + AM1AL (cyclosporine) [extracellular]
   Evidence: PMID 1788988, 8361996, 8595701, 3276417
   Note: https://link.springer.com/chapter/10.1007/978-1-4419-0840-7_2

503. efflux of AM1AL (cyclosporine) into portal blood
   AM1AL (cyclosporine) [cytosol] <=> AM1AL (cyclosporine) [extracellular]
   Evidence: PMID 8849485, 1389941, 8361996, 8595701

504. AM1ALCSitr
   AM1AL (cyclosporine) [cytosol] <=> AM1AL (cyclosporine) [endoplasmic reticulum]

505. demethylation of AM1c9 to AM1c4N9 in hepatocytes (alternative mechanism)
   H+ + SAH + AM1c9 (cyclosporine) => SAM + AM1c4N9 (cyclosporine)  (cytosol)
   Evidence: PMID 8595701, 8361996

506. efflux of AM1c4N9-cyclosporine into bile
   ATP [cytosol] + H2O [cytosol] + AM1c4N9 (cyclosporine) [cytosol] => ADP [cytosol] + H+ [cytosol] + Pi [cytosol] + AM1c4N9 (cyclosporine) [extracellular]
   Evidence: PMID 1788988, 8361996, 8595701, 3276417
   Note: https://link.springer.com/chapter/10.1007/978-1-4419-0840-7_2

507. oxidation of AM1c to AM1c9 in hepatocytes (alternative mechanism)
   H+ + NADPH + O2 + AM1c (cyclosporine) => H2O + NADP+ + AM1c9 (cyclosporine)  (endoplasmic reticulum)
   Evidence: PMID 8595701, 8361996

508. AM1C9CSitr
   AM1c9 (cyclosporine) [endoplasmic reticulum] <=> AM1c9 (cyclosporine) [cytosol]

509. efflux of AM1c9-cyclosporine into bile
   ATP [cytosol] + H2O [cytosol] + AM1c9 (cyclosporine) [cytosol] => ADP [cytosol] + H+ [cytosol] + Pi [cytosol] + AM1c9 (cyclosporine) [extracellular]
   Evidence: PMID 8361996, 8595701, 3276417, 1788988
   Note: https://link.springer.com/chapter/10.1007/978-1-4419-0840-7_2

510. efflux of AM1c9-cyclosporine into hepatic vein
   AM1c9 (cyclosporine) [cytosol] <=> AM1c9 (cyclosporine) [extracellular]
   Evidence: PMID 8361996, 8595701, 3276417, 1788988
   Note: https://link.springer.com/chapter/10.1007/978-1-4419-0840-7_2

511. oxidation of cyclosporine to AM1c in hepatocytes
   H+ + NADPH + O2 + cyclosporine => H2O + NADP+ + AM1c (cyclosporine)  (endoplasmic reticulum)
   Evidence: PMID 8361996, 2568911, 10503812

512. glucuronidation of AM1c in hepatocytes
   UDP-glucuronate + AM1c (cyclosporine) => H+ + UDP + AM1c-glucuronide (cyclosporine)  (endoplasmic reticulum)
   Evidence: PMID 8361996

513. AM1CCSitr
   AM1c (cyclosporine) [endoplasmic reticulum] <=> AM1c (cyclosporine) [cytosol]

514. efflux of AM1c-cyclosporine into bile
   ATP [cytosol] + H2O [cytosol] + AM1c (cyclosporine) [cytosol] => ADP [cytosol] + H+ [cytosol] + Pi [cytosol] + AM1c (cyclosporine) [extracellular]
   Evidence: PMID 8361996, 8595701, 3276417, 1788988
   Note: https://link.springer.com/chapter/10.1007/978-1-4419-0840-7_2

515. efflux of AM1c-cyclosporine into hepatic vein
   AM1c (cyclosporine) [cytosol] <=> AM1c (cyclosporine) [extracellular]
   Evidence: PMID 8361996, 8595701, 3276417, 1788988
   Note: https://link.springer.com/chapter/10.1007/978-1-4419-0840-7_2

516. oxidation of cyclosporine to AM1 in hepatocytes, EC 1.14.13.-, 1.14.14.1
   H+ + NADPH + O2 + cyclosporine => H2O + NADP+ + AM1 (cyclosporine)  (endoplasmic reticulum)
   Genes: CYP3A5 or CYP3A4
   Evidence: PMID 8361996, 2568911, 10503812

517. AM1CSAitr
   AM1 (cyclosporine) [endoplasmic reticulum] <=> AM1 (cyclosporine) [cytosol]

518. efflux of AM1 (cyclosporine) into portal blood
   AM1 (cyclosporine) [cytosol] <=> AM1 (cyclosporine) [extracellular]
   Evidence: PMID 8849485, 1389941, 8361996, 8595701

519. efflux of AM1-cyclosporine into bile
   ATP [cytosol] + H2O [cytosol] + AM1 (cyclosporine) [cytosol] => ADP [cytosol] + H+ [cytosol] + Pi [cytosol] + AM1 (cyclosporine) [extracellular]
   Evidence: PMID 8361996, 8595701, 3276417, 1788988
   Note: https://link.springer.com/chapter/10.1007/978-1-4419-0840-7_2

520. demethylation of AM9 to AM4N9 in hepatocytes
   H+ + SAH + AM9 (cyclosporine) => SAM + AM4N9 (cyclosporine)  (cytosol)
   Evidence: PMID 8361996, 2568911, 10503812

521. efflux of AM4N9-cyclosporine into hepatic vein
   AM4N9 (cyclosporine) [cytosol] <=> AM4N9 (cyclosporine) [extracellular]
   Evidence: PMID 8361996, 8595701, 3276417, 1788988
   Note: https://link.springer.com/chapter/10.1007/978-1-4419-0840-7_2

522. efflux of AM4N9-cyclosporine into bile
   ATP [cytosol] + H2O [cytosol] + AM4N9 (cyclosporine) [cytosol] => ADP [cytosol] + H+ [cytosol] + Pi [cytosol] + AM4N9 (cyclosporine) [extracellular]
   Evidence: PMID 8361996, 8595701, 3276417, 1788988
   Note: https://link.springer.com/chapter/10.1007/978-1-4419-0840-7_2

523. AM4N9CSitr
   AM4N9 (cyclosporine) [endoplasmic reticulum] <=> AM4N9 (cyclosporine) [cytosol]

524. oxidation of AM4N to AM4N9 in hepatocytes
   H+ + NADPH + O2 + AM4N (cyclosporine) => H2O + NADP+ + AM4N9 (cyclosporine)  (endoplasmic reticulum)
   Evidence: PMID 8361996, 2568911, 10503812

525. demethylation of cyclosporine to AM4N in hepatocytes
   H+ + SAH + cyclosporine => SAM + AM4N (cyclosporine)  (cytosol)
   Evidence: PMID 8361996, 2568911, 10503812

526. efflux of AM4N-cyclosporine into bile
   ATP [cytosol] + H2O [cytosol] + AM4N (cyclosporine) [cytosol] => ADP [cytosol] + H+ [cytosol] + Pi [cytosol] + AM4N (cyclosporine) [extracellular]
   Evidence: PMID 8361996, 8595701, 3276417, 1788988
   Note: https://link.springer.com/chapter/10.1007/978-1-4419-0840-7_2

527. efflux of AM4N (cyclosporine) into portal blood
   AM4N (cyclosporine) [cytosol] <=> AM4N (cyclosporine) [extracellular]
   Evidence: PMID 8849485, 1389941, 8361996, 8595701

528. AM4NCSitr
   AM4N (cyclosporine) [cytosol] <=> AM4N (cyclosporine) [endoplasmic reticulum]

529. oxidation of cyclosporine to AM9 in hepatocytes, EC 1.14.13.-, 1.14.14.1
   H+ + NADPH + O2 + cyclosporine => H2O + NADP+ + AM9 (cyclosporine)  (endoplasmic reticulum)
   Genes: CYP3A5 or CYP3A4
   Evidence: PMID 8361996, 2568911, 10503812

530. AM9CSAitr
   AM9 (cyclosporine) [endoplasmic reticulum] <=> AM9 (cyclosporine) [cytosol]

531. efflux of AM9-cyclosporine into bile
   ATP [cytosol] + H2O [cytosol] + AM9 (cyclosporine) [cytosol] => ADP [cytosol] + H+ [cytosol] + Pi [cytosol] + AM9 (cyclosporine) [extracellular]
   Evidence: PMID 8361996, 8595701, 3276417, 1788988
   Note: https://link.springer.com/chapter/10.1007/978-1-4419-0840-7_2

532. efflux of AM9 (cyclosporine) into portal blood
   AM9 (cyclosporine) [cytosol] <=> AM9 (cyclosporine) [extracellular]
   Evidence: PMID 8849485, 1389941, 8361996, 8595701

533. excretion of carboxy-gliclazide into bile
   ATP [cytosol] + H2O [cytosol] + carboxy-gliclazide [cytosol] => ADP [cytosol] + H+ [cytosol] + Pi [cytosol] + carboxy-gliclazide [extracellular]
   Evidence: PMID 1794262

534. excretion of carboxy-gliclazide into hepatic vein
   carboxy-gliclazide [cytosol] <=> carboxy-gliclazide [extracellular]
   Evidence: PMID 8825191

535. oxidation of methyl-hydroxy-gliclazide to carboxy-gliclazide in hepatocytes
   O2 + Methyl-hydroxy-gliclazide => H+ + H2O + carboxy-gliclazide  (endoplasmic reticulum)
   Evidence: PMID 18204476, 1794262, 17517049, 8825191, 3984386

536. CRGLZitr
   carboxy-gliclazide [endoplasmic reticulum] <=> carboxy-gliclazide [cytosol]

537. uptake of cyclosporine by the enterocytes
   cyclosporine [extracellular] <=> cyclosporine [cytosol]
   Evidence: PMID 1540489

538. efflux of cyclosporine by P-gp from the enterocytes into lumen, EC 3.6.3.44
   ATP [cytosol] + H2O [cytosol] + cyclosporine [cytosol] => ADP [cytosol] + H+ [cytosol] + Pi [cytosol] + cyclosporine [extracellular]
   Genes: ABCB1
   Evidence: PMID 20103563

539. CSAitr
   cyclosporine [cytosol] <=> cyclosporine [endoplasmic reticulum]

540. excretion of dehydro-gliclazide into bile
   ATP [cytosol] + H2O [cytosol] + dehydro-gliclazide [cytosol] => ADP [cytosol] + H+ [cytosol] + Pi [cytosol] + dehydro-gliclazide [extracellular]
   Evidence: PMID 1794262

541. excretion of dehydro-gliclazide into hepatic vein
   dehydro-gliclazide [cytosol] <=> dehydro-gliclazide [extracellular]
   Evidence: PMID 8825191

542. dehydrogenation of gliclazide to dehydro-gliclazide in hepatocytes
   NADP+ + Gliclazide => H+ + NADPH + dehydro-gliclazide  (cytosol)
   Evidence: PMID 8825191

543. formation of epoxy derivative of tacrolimus in hepatocytes
   3 H+ + O2 + 3 SAH + Tacrolimus => 3 SAM + 31-O-Desmethyl,19-Hydroxy,37, 39-Epoxy-tacrolimus  (endoplasmic reticulum)
   Evidence: PMID 12190331, 7536652, 17965516, 16501005

544. excretion of gliclazide into bile
   ATP [cytosol] + H2O [cytosol] + Gliclazide [cytosol] => ADP [cytosol] + H+ [cytosol] + Pi [cytosol] + Gliclazide [extracellular]
   Evidence: PMID 1794262

545. uptake of gliclazide into enterocytes
   Gliclazide [extracellular] <=> Gliclazide [cytosol]
   Evidence: PMID 18844675, 1794262

546. GLZitr
   Gliclazide [cytosol] <=> Gliclazide [endoplasmic reticulum]

547. oxidation of gliclazide to methyl-hydroxy-gliclazide in hepatocytes, EC 1.14.13.-, 1.14.14.1
   H+ + NADPH + O2 + Gliclazide => H2O + NADP+ + Methyl-hydroxy-gliclazide  (endoplasmic reticulum)
   Genes: CYP2C18 or CYP2C9 or CYP2C19
   Evidence: PMID 18204476, 1794262, 17517049, 8825191, 3984386

548. MHGLZitr
   Methyl-hydroxy-gliclazide [endoplasmic reticulum] <=> Methyl-hydroxy-gliclazide [cytosol]

549. excretion of Methyl-hydroxy-gliclazide into bile
   ATP [cytosol] + H2O [cytosol] + Methyl-hydroxy-gliclazide [cytosol] => ADP [cytosol] + H+ [cytosol] + Pi [cytosol] + Methyl-hydroxy-gliclazide [extracellular]
   Evidence: PMID 1794262

550. excretion of Methyl-hydroxy-gliclazide into hepatic vein
   Methyl-hydroxy-gliclazide [cytosol] <=> Methyl-hydroxy-gliclazide [extracellular]
   Evidence: PMID 8825191

551. reconversion of open acid form to lactone form of lovastatin
   ATP + lovastatin-hydroxyacid form => AMP + PPi + lovastatin lactone form  (cytosol)
   Evidence: PMID 11560866, 7905377, 11950779

552. conversion of pro-durg lovastatin to active hydroxyacid form in hepatocytes, EC 3.1.1.2
   H2O + lovastatin lactone form => H+ + lovastatin-hydroxyacid form  (cytosol)
   Genes: PON3
   Evidence: PMID 9929499, 15772423, 1929403

553. efflux of lovastatin acid by P-gp from the enterocytes into lumen, EC 3.6.3.44
   ATP [cytosol] + H2O [cytosol] + lovastatin-hydroxyacid form [cytosol] => ADP [cytosol] + H+ [cytosol] + Pi [cytosol] + lovastatin-hydroxyacid form [extracellular]
   Genes: ABCB1
   Evidence: PMID 20103563

554. LVSTACIDitr
   lovastatin-hydroxyacid form [cytosol] <=> lovastatin-hydroxyacid form [endoplasmic reticulum]

555. hydroxylation of lovastatin-hydroxyacid form to 6-beta-hydroxy-lovastatin-acid form, EC 1.14.13.-, 1.14.14.1
   H+ + NADPH + O2 + lovastatin-hydroxyacid form => H2O + NADP+ + 6'-beta-hydroxy-lovastatin-acid form  (endoplasmic reticulum)
   Genes: CYP3A5 or CYP2C8 or CYP3A4
   Evidence: PMID 15998357

556. hydroxylation of lovastatin-hydroxyacid form to 6-beta-hydroxy-lovastatin-acid form, EC 1.14.13.-, 1.14.14.1
   H+ + NADPH + O2 + lovastatin-hydroxyacid form => 2 H2O + NADP+ + 6'-exomethylene-lovastatin-acid form  (endoplasmic reticulum)
   Genes: CYP3A5 or CYP2C8 or CYP3A4
   Evidence: PMID 15998357

557. efflux of lovastatin lactone by P-gp from the enterocytes into lumen, EC 3.6.3.44
   ATP [cytosol] + H2O [cytosol] + lovastatin lactone form [cytosol] => ADP [cytosol] + H+ [cytosol] + Pi [cytosol] + lovastatin lactone form [extracellular]
   Genes: ABCB1
   Evidence: PMID 20103563

558. uptake of lovastatin by enterocytes
   lovastatin lactone form [extracellular] <=> lovastatin lactone form [cytosol]
   Evidence: PMID 16714062

559. LVSTitr
   lovastatin lactone form [cytosol] <=> lovastatin lactone form [endoplasmic reticulum]

560. oxidation of lovastatin to 3-hydroxy-lovastatin in hepatocytes, EC 1.14.13.-, 1.14.14.1
   H+ + NADPH + O2 + lovastatin lactone form => H2O + NADP+ + 3''-hydroxy-lovastatin lactone form  (endoplasmic reticulum)
   Genes: CYP3A5 or CYP2C8 or CYP3A4
   Evidence: PMID 1929403, 15998357, 11029845

561. 3HLVSTitr
   3''-hydroxy-lovastatin lactone form [endoplasmic reticulum] <=> 3''-hydroxy-lovastatin lactone form [cytosol]

562. oxidation of lovastatin to 6-beta-hydroxy-lovastatin in hepatocytes, EC 1.14.13.-, 1.14.14.1
   H+ + NADPH + O2 + lovastatin lactone form => H2O + NADP+ + 6'-beta-hydroxy-lovastatin lactone form  (endoplasmic reticulum)
   Genes: CYP3A5 or CYP2C8 or CYP3A4
   Evidence: PMID 1929403, 15998357, 11029845

563. oxidation of lovastatin to 6-exomethylene-lovastatin in hepatocytes, EC 1.14.13.-, 1.14.14.1
   H+ + NADPH + O2 + lovastatin lactone form => 2 H2O + NADP+ + 6'-exomethylene-lovastatin lactone form  (endoplasmic reticulum)
   Genes: CYP3A5 or CYP2C8 or CYP3A4
   Evidence: PMID 1929403, 15998357, 11029845

564. efflux of midazolam-glucuronide into hepatic vein
   Midazolam-glucuronide [cytosol] <=> Midazolam-glucuronide [extracellular]
   Evidence: PMID 18256203, 7199324

565. uptake of midazolam by enterocytes
   Midazolam [extracellular] <=> Midazolam [cytosol]
   Evidence: PMID 17498391

566. efflux of midazolam by P-gp from the enterocytes into lumen, EC 3.6.3.44
   ATP [cytosol] + H2O [cytosol] + Midazolam [cytosol] => ADP [cytosol] + H+ [cytosol] + Pi [cytosol] + Midazolam [extracellular]
   Genes: ABCB1
   Evidence: PMID 12751631

567. MDZitr
   Midazolam [cytosol] <=> Midazolam [endoplasmic reticulum]

568. MDZGLChr
   UDP-glucuronate + Midazolam => UDP + Midazolam-glucuronide  (endoplasmic reticulum)

569. MDZGLCitr
   Midazolam-glucuronide [endoplasmic reticulum] <=> Midazolam-glucuronide [cytosol]

570. uptake of tacrolimus by enterocytes
   Tacrolimus [extracellular] <=> Tacrolimus [cytosol]
   Evidence: PMID 12676880

571. efflux of tacrolimus into intestinal lumen by P-gp
   ATP [cytosol] + H2O [cytosol] + Tacrolimus [cytosol] => ADP [cytosol] + H+ [cytosol] + Pi [cytosol] + Tacrolimus [extracellular]
   Genes: ABCB1
   Note: https://link.springer.com/chapter/10.1007/978-1-4419-0840-7_2

572. TACRitr
   Tacrolimus [cytosol] <=> Tacrolimus [endoplasmic reticulum]

Subsystem: Drug metabolism